AGORA2 Bacillus cereus BAG4X2 1: Ubiquinone and other terpenoid-quinone biosynthesis
Organism: Bacillus cereus BAG4X2 1
26 reactions and 17 genes.

1. Chorismate pyruvate lyase (CHRPL), EC 4.1.3.40
   chorismate → 4-hydroxybenzoate + Pyruvate  (cytosol)
   MetaNetX MNXR1161

2. Hydroxybenzoate octaprenyltransferase (HBZOPT), EC 2.5.1.39
   4-hydroxybenzoate + all-trans-Octaprenyl diphosphate → 3-Octaprenyl-4-hydroxybenzoate + Diphosphate  (cytosol)
   MetaNetX MNXR55621

3. Octaprenyl-hydroxybenzoate decarboxylase (OPHBDC), EC 4.1.1.-
   3-Octaprenyl-4-hydroxybenzoate + proton → 2-Octaprenylphenol + Carbon dioxide  (cytosol)
   MetaNetX MNXR3978

4. 2-Octaprenylphenol hydroxylase (anaerobic) (OPHHX3)
   2-Octaprenylphenol + 2 ATP + 3 Water + Nicotinamide adenine dinucleotide → 2-Octaprenyl-6-hydroxyphenol + 2 ADP + 3 proton + Nicotinamide adenine dinucleotide - reduced + 2 hydrogenphosphate  (cytosol)
   MetaNetX MNXR3981

5. 2-octaprenyl-6-hydroxyphenol methylase (OHPHM), EC 2.1.1.222, 2.1.1.64
   2-Octaprenyl-6-hydroxyphenol + S-Adenosyl-L-methionine → 2-Octaprenyl-6-methoxyphenol + S-Adenosyl-L-homocysteine + proton  (cytosol)
   Genes: WP_000428841.1 or IEA_RS21265
   MetaNetX MNXR3953

6. 2-octaprenyl-6-methoxyphenol hydroxylase (anaerobic) (OMPHHX3), EC 1.14.13.-
   2-Octaprenyl-6-methoxyphenol + 2 ATP + 3 Water + Nicotinamide adenine dinucleotide → 2-Octaprenyl-6-methoxy-1,4-benzoquinol + 2 ADP + 3 proton + Nicotinamide adenine dinucleotide - reduced + 2 hydrogenphosphate  (cytosol)

7. 2-Octaprenyl-6-methoxy-benzoquinol methylase (OMBZLM), EC 2.1.1.201
   2-Octaprenyl-6-methoxy-1,4-benzoquinol + S-Adenosyl-L-methionine → 2-Octaprenyl-3-methyl-6-methoxy- 1,4-benzoquinol + S-Adenosyl-L-homocysteine + proton  (cytosol)
   MetaNetX MNXR69584

8. 2-Octaprenyl-3-methyl-6-methoxy-1,4-benzoquinol hydroxylase (anaerobic) (OMMBLHX3), EC 1.14.13.-
   2-Octaprenyl-3-methyl-6-methoxy- 1,4-benzoquinol + 2 ATP + 3 Water + Nicotinamide adenine dinucleotide → 2-Octaprenyl-3-methyl-5-hydroxy-6-methoxy-1,4-benzoquinol + 2 ADP + 3 proton + Nicotinamide adenine dinucleotide - reduced + 2 hydrogenphosphate  (cytosol)
   MetaNetX MNXR69587

9. 3-Dimethylubiquinonol 3-methyltransferase (DMQMT), EC 2.1.1.64
   2-Octaprenyl-3-methyl-5-hydroxy-6-methoxy-1,4-benzoquinol + S-Adenosyl-L-methionine → S-Adenosyl-L-homocysteine + proton + Ubiquinol-8  (cytosol)
   MetaNetX MNXR1632

10. S-adenosylmethione,2-demthylmenaquinone methyltransferase (menaquinone 7) (AMMQT72)
   S-Adenosyl-L-homocysteine + Menaquinol 7 + Nicotinamide adenine dinucleotide phosphate → 2-Demethylmenaquinone 7 + S-Adenosyl-L-methionine + Nicotinamide adenine dinucleotide phosphate - reduced  (cytosol)
   MetaNetX MNXR93929

11. 1,4-dihydroxy-2-naphthoate polyprenyltransferase (DHNAOT7), EC 2.5.1.74
   2-Demethylmenaquinone 7 + Carbon dioxide + Nicotinamide adenine dinucleotide - reduced + Diphosphate → 1,4-Dihydroxy-2-naphthoate + all-trans-Heptaprenyl diphosphate + Nicotinamide adenine dinucleotide  (cytosol)
   MetaNetX MNXR79883

12. 1,4-dihydroxy-2-naphthoate octaprenyltransferase (EC 2.5.1.74) (DHNAOPT)
   1,4-Dihydroxy-2-naphthoate + Phytyl diphosphate ⇌ Carbon dioxide + Demethylphylloquinone + proton + Diphosphate  (cytosol)
   Genes: WP_000425759.1
   MetaNetX MNXR74896

13. 2-heptaprenyl-1,4-naphthoquinone methyltransferase (EC 2.1.1.163) (PHYQS), EC 2.1.1.-
   S-Adenosyl-L-methionine + Demethylphylloquinone ⇌ S-Adenosyl-L-homocysteine + proton + phylloquinone  (cytosol)
   Genes: (IEA_RS11365 or IEA_RS11370 or IEA_RS25555) or (WP_000428841.1 or IEA_RS21265)
   MetaNetX MNXR74897

14. 1,4-dihydroxy-2-naphthoate octaprenyltransferase (DHNAOT)
   1,4-Dihydroxy-2-naphthoate + all-trans-Octaprenyl diphosphate → 2-Demethylmenaquinone 8 + Carbon dioxide + proton + Diphosphate  (cytosol)
   Genes: 1053187.3.741.peg

15. S-adenosylmethione:2-demthylmenaquinone methyltransferase (menaquinone 8) (AMMQT8)
   2-Demethylmenaquinone 8 + S-Adenosyl-L-methionine → S-Adenosyl-L-homocysteine + proton + Menaquinone 8  (cytosol)
   Genes: IEA_RS25555 or IEA_RS11370 or IEA_RS11365

16. 1,4-dihydroxy-2-naphthoate octaprenyltransferase (DHNAOT4), EC 2.5.1.74
   1,4-Dihydroxy-2-naphthoate + proton + all-trans-Octaprenyl diphosphate → 2-Demethylmenaquinol 8 + Carbon dioxide + Diphosphate  (cytosol)
   Genes: WP_000425759.1
   MetaNetX MNXR55224

17. S-adenosylmethione:2-demthylmenaquinole methyltransferase (menaquinone 8) (AMMQLT8), EC 2.1.1.163
   2-Demethylmenaquinol 8 + S-Adenosyl-L-methionine → S-Adenosyl-L-homocysteine + proton + Menaquinol 8  (cytosol)
   MetaNetX MNXR710

18. 2 succinyl 6 hydroxy 2 4 cyclohexadiene 1 carboxylate synthase (2S6HCC), EC 4.2.99.20, 2.2.1.9
   2-Oxoglutarate + proton + Isochorismate ⇌ 2-Succinyl-6-hydroxy-2,4-cyclohexadiene-1-carboxylate + Carbon dioxide + Pyruvate  (cytosol)
   MetaNetX MNXR27537

19. O-succinylbenzoate-CoA synthase (SUCBZS), EC 4.2.1.-
   2-Succinyl-6-hydroxy-2,4-cyclohexadiene-1-carboxylate → Water + o-Succinylbenzoate  (cytosol)
   Genes: 1053187.3.747.peg
   MetaNetX MNXR4945

20. o-succinylbenzoate-CoA ligase (SUCBZL), EC 6.2.1.26
   ATP + Coenzyme A + o-Succinylbenzoate → AMP + Diphosphate + O-Succinylbenzoyl-CoA  (cytosol)
   Genes: 1053187.3.746.peg
   MetaNetX MNXR4944

21. 1,4-dihydroxy-2-naphthoyl-CoA synthase (DHNAS)
   proton + O-Succinylbenzoyl-CoA → 1,4-Dihydroxy-2-naphthoyl-CoA + Water  (cytosol)
   Genes: IEA_RS03790 or (WP_000775419.1 or IEA_RS15260)

22. 1,4-dihydroxy-2-naphthoyl-CoA hydrolase (NCOAH)
   1,4-Dihydroxy-2-naphthoyl-CoA + Water → Coenzyme A + 1,4-Dihydroxy-2-naphthoate + proton  (cytosol)
   Genes: 1053187.3.704.peg

23. naphthoate synthase (NPHS), EC 4.1.3.36
   O-Succinylbenzoyl-CoA → Coenzyme A + 1,4-Dihydroxy-2-naphthoate  (cytosol)
   Genes: 1053187.3.745.peg
   MetaNetX MNXR3857

24. isochorismate synthase (ICHORS), EC 5.4.99.6
   chorismate ⇌ Isochorismate  (cytosol)
   Genes: 1053187.3.742.peg
   MetaNetX MNXR3070

25. 2-succinyl-5-enolpyruvyl-6-hydroxy-3-cyclohexene-1-carboxylic-acid synthase (SEPHCHS), EC 2.2.1.9
   2-Oxoglutarate + proton + Isochorismate → 2-Succinyl-5-enolpyruvyl-6-hydroxy-3-cyclohexene-1-carboxylate + Carbon dioxide  (cytosol)
   Genes: 1053187.3.743.peg
   MetaNetX MNXR57284

26. 2-succinyl-6-hydroxy-2,4-cyclohexadiene-1-carboxylate synthase (SHCHCS3), EC 4.2.99.20
   2-Succinyl-5-enolpyruvyl-6-hydroxy-3-cyclohexene-1-carboxylate → 2-Succinyl-6-hydroxy-2,4-cyclohexadiene-1-carboxylate + Pyruvate  (cytosol)
   Genes: 1053187.3.744.peg
   MetaNetX MNXR57288